Phenylalanine metabolism in Nocardia cyriacigeorgica GUH-2
Subsystem of KBase model GCF_000284035.1, a genome-scale metabolic model of Nocardia cyriacigeorgica GUH-2. It holds 7 reactions and 12 genes.
The model file names no subsystems; reactions are grouped by the subsystem or pathway that their identifiers have in BiGG, VMH, KEGG or MetaCyc, so a group may be only a fragment of its pathway.

- H2O + H+ + 2-Phenylacetamide <=> NH3 + PACT in the cytosol. 2-phenylacetamide amidohydrolase (EC 3.5.1.4), encoded by NOCYR_RS22085.
- O2 + L-Phenylalanine + Tetrahydrobiopterin => H2O + L-Tyrosine + Dihydrobiopterin in the cytosol. L-Phenylalanine,tetrahydrobiopterin:oxygen oxidoreductase (4-hydroxylating) (EC 1.14.16.1), encoded by NOCYR_RS05080.
- NAD + 4 H+ + (3S)-3-Hydroxyadipyl-CoA <=> NADH + 3-Oxoadipyl-CoA in the cytosol. (S)-3-hydroxyacyl-CoA:NAD+ oxidoreductase (EC 1.1.1.157, 1.1.1.35), encoded by NOCYR_RS17910 and NOCYR_RS25245 and NOCYR_RS01375 and NOCYR_RS00425.
- Pyruvate + Acetaldehyde <=> 4-Hydroxy-2-oxovalerate in the cytosol. 4-hydroxy-2-oxopentanoate pyruvate-lyase (acetaldehyde-forming) (EC 4.1.3.39), encoded by NOCYR_RS02510.
- H2O + Oxopent-4-enoate => 4-Hydroxy-2-oxovalerate in the cytosol. 2-oxopent-4-enoate hydratase (EC 4.2.1.80), encoded by NOCYR_RS02500.
- 2-Oxoglutarate + L-Phenylalanine <=> L-Glutamate + Phenylpyruvate in the cytosol. L-Phenylalanine:2-oxoglutarate aminotransferase (EC 2.6.1.1, 2.6.1.5, 2.6.1.57), encoded by NOCYR_RS26905 and NOCYR_RS00950 and NOCYR_RS10020.
- O2 + Phenylpyruvate => CO2 + 2-Hydroxyphenylacetate in the cytosol. Phenylpyruvate:oxygen oxidoreductase (hydroxylating,decarboxylating) (EC 1.13.11.27), encoded by NOCYR_RS24325.

Genes: NOCYR_RS22085, NOCYR_RS24325, NOCYR_RS05080, NOCYR_RS17910, NOCYR_RS25245, NOCYR_RS01375, NOCYR_RS00425, NOCYR_RS02510, NOCYR_RS02500, NOCYR_RS26905, NOCYR_RS00950, NOCYR_RS10020